BiGGr 562_60615: Transport, Outer Membrane Porin (part 1 of 2)
Organism: Escherichia coli (genome 562.60615)
268 reactions and 9 genes.
The model file names no subsystems; reactions are grouped by the subsystem or pathway that their identifiers have in BiGG, VMH, KEGG or MetaCyc, so a group may be only a fragment of its pathway.

1. meso-2,6-Diaminoheptanedioate transport via diffusion (extracellular to periplasm) (26DAHtex)
   meso-2,6-diaminopimelic acid dizwitterion [extracellular space] <=> meso-2,6-diaminopimelic acid dizwitterion [periplasm]
   Genes: EPLELBPG_01690 or EPLELBPG_00939 or EPLELBPG_00546 or EPLELBPG_04353

2. 3-hydroxycinnamic acid transport via diffusion (extracellular to periplasm) (HCINNMtex)
   trans-3-coumarate [extracellular space] <=> trans-3-coumarate [periplasm]
   Genes: EPLELBPG_01690 or EPLELBPG_00939 or EPLELBPG_00546 or EPLELBPG_04353

3. 3-(3-hydroxyphenyl)propionate transport via diffusion (extracellular to periplasm) (HPPPNtex)
   3-(3-hydroxyphenyl)propanoate [extracellular space] <=> 3-(3-hydroxyphenyl)propanoate [periplasm]
   Genes: EPLELBPG_00939 or EPLELBPG_00546 or EPLELBPG_04353 or EPLELBPG_01690

4. Acetate transport via diffusion (extracellular to periplasm) (ACtex)
   acetate [extracellular space] <=> acetate [periplasm]
   Genes: EPLELBPG_01690 or EPLELBPG_00939 or EPLELBPG_00546 or EPLELBPG_04353

5. acetaldehyde transport via diffusion (extracellular to periplasm) (ACALDtex)
   acetaldehyde [extracellular space] <=> acetaldehyde [periplasm]
   Genes: EPLELBPG_01690 or EPLELBPG_00939 or EPLELBPG_00546 or EPLELBPG_04353

6. N-acetyl-D-mannosamine transport via diffusion (extracellular to periplasm) (ACMANAtex)
   N-acetyl-D-mannosamine [extracellular space] <=> N-acetyl-D-mannosamine [periplasm]
   Genes: EPLELBPG_04353 or EPLELBPG_01690 or EPLELBPG_00939 or EPLELBPG_00546

7. L-glutamate transport via diffusion (extracellular to periplasm) (GLUtex)
   L-glutamate(1-) [extracellular space] <=> L-glutamate(1-) [periplasm]
   Genes: EPLELBPG_01690 or EPLELBPG_00939 or EPLELBPG_00546 or EPLELBPG_04353

8. Glycine transport via diffusion (extracellular to periplasm) (GLYtex)
   glycine [extracellular space] <=> glycine [periplasm]
   Genes: EPLELBPG_01690 or EPLELBPG_00939 or EPLELBPG_00546 or EPLELBPG_04353

9. Glyceraldehyde transport via diffusion (extracellular to periplasm) (GLYALDtex)
   D-glyceraldehyde [extracellular space] <=> D-glyceraldehyde [periplasm]
   Genes: EPLELBPG_01690 or EPLELBPG_00939 or EPLELBPG_00546 or EPLELBPG_04353

10. Glycine betaine transport via diffusion (extracellular to periplasm) (GLYBtex)
   glycine betaine [extracellular space] <=> glycine betaine [periplasm]
   Genes: EPLELBPG_01690 or EPLELBPG_00939 or EPLELBPG_00546 or EPLELBPG_04353

11. glycerol transport via diffusion (extracellular to periplasm) (GLYCtex)
   glycerol [extracellular space] <=> glycerol [periplasm]
   Genes: EPLELBPG_01690 or EPLELBPG_00939 or EPLELBPG_00546 or EPLELBPG_04353

12. Glycerol-3-phosphate transport via diffusion (extracellular to periplasm) (GLYC3Ptex)
   sn-glycerol 3-phosphate(2-) [extracellular space] <=> sn-glycerol 3-phosphate(2-) [periplasm]
   Genes: EPLELBPG_01690 or EPLELBPG_00939 or EPLELBPG_00546 or EPLELBPG_04353

13. glycolate transport via diffusion (extracellular to periplasm) (GLYCLTtex)
   glycolate [extracellular space] <=> glycolate [periplasm]
   Genes: EPLELBPG_01690 or EPLELBPG_00939 or EPLELBPG_00546 or EPLELBPG_04353

14. GTP transport via diffusion (extracellular to periplasm) (GTPtex)
   GTP(4-) [extracellular space] <=> GTP(4-) [periplasm]
   Genes: EPLELBPG_00546 or EPLELBPG_04353 or EPLELBPG_01690 or EPLELBPG_00939

15. proton transport via diffusion (extracellular to periplasm) (Htex)
   hydron [extracellular space] <=> hydron [periplasm]
   Genes: EPLELBPG_01690 or EPLELBPG_00939 or EPLELBPG_00546 or EPLELBPG_04353

16. hydrogen transport via diffusion (extracellular to periplasm) (H2tex)
   dihydrogen [extracellular space] <=> dihydrogen [periplasm]
   Genes: EPLELBPG_01690 or EPLELBPG_00939 or EPLELBPG_00546 or EPLELBPG_04353

17. H2O transport via diffusion (extracellular to periplasm) (H2Otex)
   H2O [extracellular space] <=> H2O [periplasm]
   Genes: EPLELBPG_02574 or EPLELBPG_00574 or EPLELBPG_00911 or EPLELBPG_04353 or EPLELBPG_01690 or EPLELBPG_00546 or EPLELBPG_00939

18. 1,5-Diaminopentane transport via diffusion (extracellular to periplasm) (DAPtex)
   cadaverine(2+) [extracellular space] <=> cadaverine(2+) [periplasm]
   Genes: EPLELBPG_01690 or EPLELBPG_00939 or EPLELBPG_00546 or EPLELBPG_04353

19. (S)-Propane-1,2-diol transport via diffusion (extracellular to periplasm) (12PPDStex)
   (S)-propane-1,2-diol [extracellular space] <=> (S)-propane-1,2-diol [periplasm]
   Genes: EPLELBPG_01690 or EPLELBPG_00939 or EPLELBPG_00546 or EPLELBPG_04353

20. 2-dehydro-3-deoxy-D-gluconate transport via diffusion (extracellular to periplasm) (DDGLCNtex)
   2-dehydro-3-deoxy-D-gluconate [extracellular space] <=> 2-dehydro-3-deoxy-D-gluconate [periplasm]
   Genes: EPLELBPG_01690 or EPLELBPG_00939 or EPLELBPG_00546 or EPLELBPG_04353

21. D-galacturonate transport via diffusion (extracellular to periplasm) (GALURtex)
   aldehydo-D-galacturonate [extracellular space] <=> aldehydo-D-galacturonate [periplasm]
   Genes: EPLELBPG_01690 or EPLELBPG_00939 or EPLELBPG_00546 or EPLELBPG_04353

22. D-galactose transport via diffusion (extracellular to periplasm) (GALtex)
   alpha-D-galactose [extracellular space] <=> alpha-D-galactose [periplasm]
   Genes: EPLELBPG_01690 or EPLELBPG_00939 or EPLELBPG_00546 or EPLELBPG_04353

23. D-galactarte transport via diffusion (extracellular to periplasm) (GALCTtex)
   galactarate(2-) [extracellular space] <=> galactarate(2-) [periplasm]
   Genes: EPLELBPG_01690 or EPLELBPG_00939 or EPLELBPG_00546 or EPLELBPG_04353

24. D-galactonate transport via diffusion (extracellular to periplasm) (GALCTNtex)
   D-galactonate [extracellular space] <=> D-galactonate [periplasm]
   Genes: EPLELBPG_01690 or EPLELBPG_00939 or EPLELBPG_00546 or EPLELBPG_04353

25. Galactitol transport via diffusion (extracellular to periplasm) (GALTtex)
   galactitol [extracellular space] <=> galactitol [periplasm]
   Genes: EPLELBPG_01690 or EPLELBPG_00939 or EPLELBPG_00546 or EPLELBPG_04353

26. D-glucosamine transport via diffusion (extracellular to periplasm) (GAMtex)
   2-ammonio-2-deoxy-D-glucopyranose [extracellular space] <=> 2-ammonio-2-deoxy-D-glucopyranose [periplasm]
   Genes: EPLELBPG_01690 or EPLELBPG_00939 or EPLELBPG_00546 or EPLELBPG_04353

27. gamma-butyrobetaine transport via diffusion (extracellular to periplasm) (GBBTNtex)
   4-(trimethylammonio)butanoate [extracellular space] <=> 4-(trimethylammonio)butanoate [periplasm]
   Genes: EPLELBPG_01690 or EPLELBPG_00939 or EPLELBPG_00546 or EPLELBPG_04353

28. Indole transport via diffusion (extracellular to periplasm) (INDOLEtex)
   3H-indole [extracellular space] <=> 3H-indole [periplasm]
   Genes: EPLELBPG_01690 or EPLELBPG_00939 or EPLELBPG_00546 or EPLELBPG_04353

29. L-lactate transport via diffusion (extracellular to periplasm) (L_LACtex)
   (S)-lactate [extracellular space] <=> (S)-lactate [periplasm]
   Genes: EPLELBPG_00939 or EPLELBPG_00546 or EPLELBPG_04353 or EPLELBPG_01690

30. L-histidine transport via diffusion (extracellular to periplasm) (HIStex)
   L-histidine zwitterion [extracellular space] <=> L-histidine zwitterion [periplasm]
   Genes: EPLELBPG_01690 or EPLELBPG_00939 or EPLELBPG_00546 or EPLELBPG_04353

31. Hexanoate transport via diffusion (extracellular to periplasm) (HXAtex)
   hexanoate [extracellular space] <=> hexanoate [periplasm]
   Genes: EPLELBPG_01690 or EPLELBPG_00939 or EPLELBPG_00546 or EPLELBPG_04353

32. Hypoxanthine transport via diffusion (extracellular to periplasm) (HYXNtex)
   hypoxanthine [extracellular space] <=> hypoxanthine [periplasm]
   Genes: EPLELBPG_04353 or EPLELBPG_01690 or EPLELBPG_00939 or EPLELBPG_00546

33. L-idonate transport via diffusion (extracellular to periplasm) (IDONtex)
   L-idonate [extracellular space] <=> L-idonate [periplasm]
   Genes: EPLELBPG_01690 or EPLELBPG_00939 or EPLELBPG_00546 or EPLELBPG_04353

34. L-isoleucine transport via diffusion (extracellular to periplasm) (ILEtex)
   L-isoleucine zwitterion [extracellular space] <=> L-isoleucine zwitterion [periplasm]
   Genes: EPLELBPG_01690 or EPLELBPG_00939 or EPLELBPG_00546 or EPLELBPG_04353

35. inositol transport via diffusion (extracellular to periplasm) (INSTtex)
   myo-inositol [extracellular space] <=> myo-inositol [periplasm]
   Genes: EPLELBPG_01690 or EPLELBPG_00939 or EPLELBPG_00546 or EPLELBPG_04353

36. potassium transport via diffusion (extracellular to periplasm) (Ktex)
   potassium(1+) [extracellular space] <=> potassium(1+) [periplasm]
   Genes: EPLELBPG_01690 or EPLELBPG_00939 or EPLELBPG_00546 or EPLELBPG_04353

37. D-glucarate transport via diffusion (extracellular to periplasm) (GLCRtex)
   D-glucarate(2-) [extracellular space] <=> D-glucarate(2-) [periplasm]
   Genes: EPLELBPG_01690 or EPLELBPG_00939 or EPLELBPG_00546 or EPLELBPG_04353

38. D-gluconate transport via diffusion (extracellular to periplasm) (GLCNtex)
   D-gluconate [extracellular space] <=> D-gluconate [periplasm]
   Genes: EPLELBPG_01690 or EPLELBPG_00939 or EPLELBPG_00546 or EPLELBPG_04353

39. D-glucuronat transport via diffusion (extracellular to periplasm) (GLCURtex)
   D-glucopyranuronate [extracellular space] <=> D-glucopyranuronate [periplasm]
   Genes: EPLELBPG_01690 or EPLELBPG_00939 or EPLELBPG_00546 or EPLELBPG_04353

40. L-glutamine transport via diffusion (extracellular to periplasm) (GLNtex)
   L-glutamine [extracellular space] <=> L-glutamine [periplasm]
   Genes: EPLELBPG_00939 or EPLELBPG_00546 or EPLELBPG_04353 or EPLELBPG_01690

41. oxygen transport via diffusion (extracellular to periplasm) (O2tex)
   dioxygen [extracellular space] <=> dioxygen [periplasm]
   Genes: EPLELBPG_01690 or EPLELBPG_00939 or EPLELBPG_00546 or EPLELBPG_04353

42. Octanoate transport via diffusion (extracellular to periplasm) (OCTAtex)
   octanoate [extracellular space] <=> octanoate [periplasm]
   Genes: EPLELBPG_01690 or EPLELBPG_00939 or EPLELBPG_00546 or EPLELBPG_04353

43. D-lactate transport via diffusion (extracellular to periplasm) (D_LACtex)
   (R)-lactate [extracellular space] <=> (R)-lactate [periplasm]
   Genes: EPLELBPG_01690 or EPLELBPG_00939 or EPLELBPG_00546 or EPLELBPG_04353

44. ornithine transport via diffusion (extracellular to periplasm) (ORNtex)
   L-ornithinium(1+) [extracellular space] <=> L-ornithinium(1+) [periplasm]
   Genes: EPLELBPG_01690 or EPLELBPG_00939 or EPLELBPG_00546 or EPLELBPG_04353

45. fructoselysine transporter via diffusion (extracellular) (FRULYStex)
   fructosyllysine(1+) [extracellular space] <=> fructosyllysine(1+) [periplasm]
   Genes: EPLELBPG_01690 or EPLELBPG_00939 or EPLELBPG_00546 or EPLELBPG_04353

46. glucose transport via diffusion (extracellular to periplasm) (GLCtex)
   D-glucopyranose [extracellular space] => D-glucopyranose [periplasm]
   Genes: EPLELBPG_02397

47. L-aspartate transport via diffusion (extracellular to periplasm) (ASPtex)
   L-aspartate(1-) [extracellular space] <=> L-aspartate(1-) [periplasm]
   Genes: EPLELBPG_01690 or EPLELBPG_00939 or EPLELBPG_00546 or EPLELBPG_04353

48. L-phenylalanine transport via diffusion (extracellular to periplasm) (PHEtex)
   L-phenylalanine zwitterion [extracellular space] <=> L-phenylalanine zwitterion [periplasm]
   Genes: EPLELBPG_01690 or EPLELBPG_00939 or EPLELBPG_00546 or EPLELBPG_04353

49. phosphate transport via diffusion (extracellular to periplasm) (PItex)
   phosphate [extracellular space] <=> phosphate [periplasm]
   Genes: EPLELBPG_01690 or EPLELBPG_00939 or EPLELBPG_00546 or EPLELBPG_04353

50. L-rhamnose transport via diffusion (extracellular to periplasm) (RMNtex)
   L-rhamnopyranose [extracellular space] <=> L-rhamnopyranose [periplasm]
   Genes: EPLELBPG_01690 or EPLELBPG_04353 or EPLELBPG_00939 or EPLELBPG_00546

51. Lactose transport via diffusion (extracellular to periplasm) (LCTStex)
   lactose [extracellular space] <=> lactose [periplasm]
   Genes: EPLELBPG_01690 or EPLELBPG_00939 or EPLELBPG_00546 or EPLELBPG_04353

52. L-leucine transport via diffusion (extracellular to periplasm) (LEUtex)
   L-leucine zwitterion [extracellular space] <=> L-leucine zwitterion [periplasm]
   Genes: EPLELBPG_01690 or EPLELBPG_00939 or EPLELBPG_00546 or EPLELBPG_04353

53. L-lysine transport via diffusion (extracellular to periplasm) (LYStex)
   L-lysinium(1+) [extracellular space] <=> L-lysinium(1+) [periplasm]
   Genes: EPLELBPG_01690 or EPLELBPG_00939 or EPLELBPG_00546 or EPLELBPG_04353

54. L-Lyxose transport via diffusion (extracellular to periplasm) (LYXtex)
   L-lyxopyranose [extracellular space] <=> L-lyxopyranose [periplasm]
   Genes: EPLELBPG_01690 or EPLELBPG_00939 or EPLELBPG_00546 or EPLELBPG_04353

55. D-mannose transport via diffusion (extracellular to periplasm) (MANtex)
   D-mannopyranose [extracellular space] <=> D-mannopyranose [periplasm]
   Genes: EPLELBPG_01690 or EPLELBPG_00939 or EPLELBPG_00546 or EPLELBPG_04353

56. Mannose 6-phosphate transport via diffusion (extracellular to periplasm) (MAN6Ptex)
   alpha-D-mannose 6-phosphate(2-) [extracellular space] <=> alpha-D-mannose 6-phosphate(2-) [periplasm]
   Genes: EPLELBPG_04353 or EPLELBPG_01690 or EPLELBPG_00939 or EPLELBPG_00546

57. melibiose transport via diffusion (extracellular to periplasm) (MELIBtex)
   melibiose [extracellular space] <=> melibiose [periplasm]
   Genes: EPLELBPG_01690 or EPLELBPG_00939 or EPLELBPG_00546 or EPLELBPG_04353

58. Dimethyl sulfoxide transport via diffusion (extracellular to periplasm) (DMSOtex)
   dimethyl sulfoxide [extracellular space] <=> dimethyl sulfoxide [periplasm]
   Genes: EPLELBPG_01690 or EPLELBPG_00939 or EPLELBPG_00546 or EPLELBPG_04353

59. D-fructose transport via diffusion (extracellular to periplasm) (FRUtex)
   beta-D-fructofuranose [extracellular space] <=> beta-D-fructofuranose [periplasm]
   Genes: EPLELBPG_01690 or EPLELBPG_00939 or EPLELBPG_00546 or EPLELBPG_04353

60. L-fucose transport via diffusion (extracellular to periplasm) (FUCtex)
   alpha-L-fucose [extracellular space] <=> alpha-L-fucose [periplasm]
   Genes: EPLELBPG_01690 or EPLELBPG_00939 or EPLELBPG_00546 or EPLELBPG_04353

61. Fumarate transport via diffusion (extracellular to periplasm) (FUMtex)
   fumarate(2-) [extracellular space] <=> fumarate(2-) [periplasm]
   Genes: EPLELBPG_01690 or EPLELBPG_00939 or EPLELBPG_00546 or EPLELBPG_04353

62. iron (II) transport via diffusion (extracellular to periplasm) (FE2tex)
   iron(2+) [extracellular space] <=> iron(2+) [periplasm]
   Genes: EPLELBPG_00546 or EPLELBPG_04353 or EPLELBPG_01690 or EPLELBPG_00939

63. NMN transport via diffusion (extracellular to periplasm) (NMNtex)
   NMN(-) [extracellular space] <=> NMN(-) [periplasm]
   Genes: EPLELBPG_01690 or EPLELBPG_00939 or EPLELBPG_00546 or EPLELBPG_04353

64. nitrite transport via diffusion (extracellular to periplasm) (NO2tex)
   nitrite [extracellular space] <=> nitrite [periplasm]
   Genes: EPLELBPG_01690 or EPLELBPG_00939 or EPLELBPG_00546 or EPLELBPG_04353

65. 23cAMP transport via diffusion (extracellular to periplasm) (23CAMPtex)
   2',3'-cyclic AMP(1-) [extracellular space] <=> 2',3'-cyclic AMP(1-) [periplasm]
   Genes: EPLELBPG_01690 or EPLELBPG_00939 or EPLELBPG_00546 or EPLELBPG_04353

66. 23cCMP transport via diffusion (extracellular to periplasm) (23CCMPtex)
   2',3'-cyclic CMP(1-) [extracellular space] <=> 2',3'-cyclic CMP(1-) [periplasm]
   Genes: EPLELBPG_01690 or EPLELBPG_00939 or EPLELBPG_00546 or EPLELBPG_04353

67. 23cUMP transport via diffusion (extracellular to periplasm) (23CUMPtex)
   2',3'-cyclic UMP(1-) [extracellular space] <=> 2',3'-cyclic UMP(1-) [periplasm]
   Genes: EPLELBPG_01690 or EPLELBPG_00939 or EPLELBPG_00546 or EPLELBPG_04353

68. 23cGMP transport via diffusion (extracellular to periplasm) (23CGMPtex)
   2',3'-cyclic GMP(1-) [extracellular space] <=> 2',3'-cyclic GMP(1-) [periplasm]
   Genes: EPLELBPG_01690 or EPLELBPG_00939 or EPLELBPG_00546 or EPLELBPG_04353

69. 3AMP transport via diffusion (extracellular to periplasm) (3AMPtex)
   3'-AMP(2-) [extracellular space] <=> 3'-AMP(2-) [periplasm]
   Genes: EPLELBPG_01690 or EPLELBPG_00939 or EPLELBPG_00546 or EPLELBPG_04353

70. 3CMP transport via diffusion (extracellular to periplasm) (3CMPtex)
   3'-CMP(2-) [extracellular space] <=> 3'-CMP(2-) [periplasm]
   Genes: EPLELBPG_01690 or EPLELBPG_00939 or EPLELBPG_00546 or EPLELBPG_04353

71. GDP transport via diffusion (extracellular to periplasm) (GDPtex)
   GDP(3-) [extracellular space] <=> GDP(3-) [periplasm]
   Genes: EPLELBPG_00939 or EPLELBPG_00546 or EPLELBPG_04353 or EPLELBPG_01690

72. Trimethylamine transport via diffusion (extracellular to periplasm) (TMAtex)
   trimethylammonium [extracellular space] <=> trimethylammonium [periplasm]
   Genes: EPLELBPG_01690 or EPLELBPG_00939 or EPLELBPG_00546 or EPLELBPG_04353

73. Trimethylamine N-oxide transport via diffusion (extracellular to periplasm) (TMAOtex)
   trimethylamine N-oxide [extracellular space] <=> trimethylamine N-oxide [periplasm]
   Genes: EPLELBPG_01690 or EPLELBPG_00939 or EPLELBPG_00546 or EPLELBPG_04353

74. trehalose transport via diffusion (extracellular to periplasm) (TREtex)
   alpha,alpha-trehalose [extracellular space] <=> alpha,alpha-trehalose [periplasm]
   Genes: EPLELBPG_01690 or EPLELBPG_00939 or EPLELBPG_00546 or EPLELBPG_04353

75. L-tryptophan transport via diffusion (extracellular to periplasm) (TRPtex)
   L-tryptophan zwitterion [extracellular space] <=> L-tryptophan zwitterion [periplasm]
   Genes: EPLELBPG_01690 or EPLELBPG_00939 or EPLELBPG_00546 or EPLELBPG_04353

76. Pantothenate transport via diffusion (extracellular to periplasm) (PNTOtex)
   (R)-pantothenate [extracellular space] <=> (R)-pantothenate [periplasm]
   Genes: EPLELBPG_01690 or EPLELBPG_00939 or EPLELBPG_00546 or EPLELBPG_04353

77. L-tyrosine transport via diffusion (extracellular to periplasm) (TYRtex)
   L-tyrosine [extracellular space] <=> L-tyrosine [periplasm]
   Genes: EPLELBPG_01690 or EPLELBPG_00939 or EPLELBPG_00546 or EPLELBPG_04353

78. uracil transport via diffusion (extracellular to periplasm) (URAtex)
   uracil [extracellular space] <=> uracil [periplasm]
   Genes: EPLELBPG_01690 or EPLELBPG_00939 or EPLELBPG_00546 or EPLELBPG_04353

79. Urea transport via diffusion (extracellular to periplasm) (UREAtex)
   carbamimidic acid [extracellular space] <=> carbamimidic acid [periplasm]
   Genes: EPLELBPG_01690 or EPLELBPG_00939 or EPLELBPG_00546 or EPLELBPG_04353

80. ethanesulfonate transport via diffusion (extracellular to periplasm) (ETHSO3tex)
   ethanesulfonate [extracellular space] <=> ethanesulfonate [periplasm]
   Genes: EPLELBPG_01690 or EPLELBPG_00939 or EPLELBPG_00546 or EPLELBPG_04353

81. butanesulfonate transport via diffusion (extracellular to periplasm) (BUTSO3tex)
   butane-1-sulfonate [extracellular space] <=> butane-1-sulfonate [periplasm]
   Genes: EPLELBPG_01690 or EPLELBPG_00939 or EPLELBPG_00546 or EPLELBPG_04353

82. lipoate transport via diffusion (extracellular to periplasm) (LIPOtex)
   (R)-lipoic acid [extracellular space] <=> (R)-lipoic acid [periplasm]
   Genes: EPLELBPG_00546 or EPLELBPG_04353 or EPLELBPG_00939 or EPLELBPG_01690

83. L-valine transport via diffusion (extracellular to periplasm) (VALtex)
   L-valine zwitterion [extracellular space] <=> L-valine zwitterion [periplasm]
   Genes: EPLELBPG_01690 or EPLELBPG_00939 or EPLELBPG_00546 or EPLELBPG_04353

84. xanthine transport via diffusion (extracellular to periplasm) (XANtex)
   7H-xanthine [extracellular space] <=> 7H-xanthine [periplasm]
   Genes: EPLELBPG_01690 or EPLELBPG_00939 or EPLELBPG_00546 or EPLELBPG_04353

85. D-xylose transport via diffusion (extracellular to periplasm) (XYLtex)
   D-xylopyranose [extracellular space] <=> D-xylopyranose [periplasm]
   Genes: EPLELBPG_01690 or EPLELBPG_00939 or EPLELBPG_00546 or EPLELBPG_04353

86. 3-phenylpropionate transport via diffusion (extracellular to periplasm) (PPPNtex)
   3-phenylpropionate [extracellular space] <=> 3-phenylpropionate [periplasm]
   Genes: EPLELBPG_01690 or EPLELBPG_00939 or EPLELBPG_00546 or EPLELBPG_04353

87. 4-aminobutyrate transport via diffusion (extracellular to periplasm) (ABUTtex)
   gamma-aminobutyric acid [extracellular space] <=> gamma-aminobutyric acid [periplasm]
   Genes: EPLELBPG_01690 or EPLELBPG_00939 or EPLELBPG_00546 or EPLELBPG_04353

88. Phosphonate transport via diffusion (extracellular to periplasm) (PPTtex)
   hydrogenphosphite [extracellular space] <=> hydrogenphosphite [periplasm]
   Genes: EPLELBPG_01690 or EPLELBPG_00939 or EPLELBPG_00546 or EPLELBPG_04353

89. beta D-galactose transport via diffusion (extracellular to periplasm) (GALBDtex)
   beta-D-galactose [extracellular space] <=> beta-D-galactose [periplasm]
   Genes: EPLELBPG_04353 or EPLELBPG_01690 or EPLELBPG_00939 or EPLELBPG_00546

90. putrescine transport via diffusion (extracellular to periplasm) (PTRCtex)
   1,4-butanediammonium [extracellular space] <=> 1,4-butanediammonium [periplasm]
   Genes: EPLELBPG_01690 or EPLELBPG_00939 or EPLELBPG_00546 or EPLELBPG_04353

91. pyruvate transport via diffusion (extracellular to periplasm) (PYRtex)
   pyruvate [extracellular space] <=> pyruvate [periplasm]
   Genes: EPLELBPG_01690 or EPLELBPG_00939 or EPLELBPG_00546 or EPLELBPG_04353

92. sulfoaceate transport via diffusion (extracellular to periplasm) (SULFACtex)
   sulfonatoacetate [extracellular space] <=> sulfonatoacetate [periplasm]
   Genes: EPLELBPG_00546 or EPLELBPG_04353 or EPLELBPG_01690 or EPLELBPG_00939

93. D-serine transport via diffusion (extracellular to periplasm) (DSERtex)
   D-serine [extracellular space] <=> D-serine [periplasm]
   Genes: EPLELBPG_01690 or EPLELBPG_00939 or EPLELBPG_00546 or EPLELBPG_04353

94. L-serine transport via diffusion (extracellular to periplasm) (SERtex)
   L-serine [extracellular space] <=> L-serine [periplasm]
   Genes: EPLELBPG_01690 or EPLELBPG_00939 or EPLELBPG_00546 or EPLELBPG_04353

95. nitric oxide transport via diffusion (extracellular to periplasm) (NOtex)
   nitric oxide [extracellular space] <=> nitric oxide [periplasm]
   Genes: EPLELBPG_01690 or EPLELBPG_00939 or EPLELBPG_00546 or EPLELBPG_04353

96. nitrious oxide transport via diffusion (extracellular to periplasm) (N2Otex)
   dinitrogen oxide [extracellular space] <=> dinitrogen oxide [periplasm]
   Genes: EPLELBPG_01690 or EPLELBPG_00939 or EPLELBPG_00546 or EPLELBPG_04353

97. phenethylamine transport via diffusion (extracellular to periplasm) (PEAMNtex)
   2-phenylethanaminium [extracellular space] <=> 2-phenylethanaminium [periplasm]
   Genes: EPLELBPG_01690 or EPLELBPG_00939 or EPLELBPG_00546 or EPLELBPG_04353

98. phenethylacetaldehyde transport via diffusion (extracellular to periplasm) (PACALDtex)
   phenylacetaldehyde [extracellular space] <=> phenylacetaldehyde [periplasm]
   Genes: EPLELBPG_01690 or EPLELBPG_00939 or EPLELBPG_00546 or EPLELBPG_04353

99. N-acetyl-D-galactosamine 1-phosphate transport via diffusion (extracellular to periplasm) (ACGAL1Ptex)
   N-acetyl-alpha-D-galactosamine 1-phosphate(2-) [extracellular space] <=> N-acetyl-alpha-D-galactosamine 1-phosphate(2-) [periplasm]
   Genes: EPLELBPG_01690 or EPLELBPG_00939 or EPLELBPG_00546 or EPLELBPG_04353

100. N-acetyl-D-galactosamine transport via diffusion (extracellular to periplasm) (ACGALtex)
   N-acetyl-alpha-D-galactosamine [extracellular space] <=> N-acetyl-alpha-D-galactosamine [periplasm]
   Genes: EPLELBPG_01690 or EPLELBPG_00939 or EPLELBPG_00546 or EPLELBPG_04353

101. D-glucuronate 1-phosphate transport via diffusion (extracellular to periplasm) (GLCUR1Ptex)
   1-phosphonato-alpha-D-glucuronate(3-) [extracellular space] <=> 1-phosphonato-alpha-D-glucuronate(3-) [periplasm]
   Genes: EPLELBPG_01690 or EPLELBPG_00939 or EPLELBPG_00546 or EPLELBPG_04353

102. UDP-D-glucuronate transport via diffusion (extracellular to periplasm) (UDPGLCURtex)
   UDP-alpha-D-glucuronate(3-) [extracellular space] <=> UDP-alpha-D-glucuronate(3-) [periplasm]
   Genes: EPLELBPG_01690 or EPLELBPG_00939 or EPLELBPG_00546 or EPLELBPG_04353

103. isethionate transport via diffusion (extracellular to periplasm) (ISETACtex)
   isethionate [extracellular space] <=> isethionate [periplasm]
   Genes: EPLELBPG_01690 or EPLELBPG_00939 or EPLELBPG_00546 or EPLELBPG_04353

104. UDPglucose transport via diffusion (extracellular to periplasm) (UDPGtex)
   UDP-alpha-D-glucose(2-) [extracellular space] <=> UDP-alpha-D-glucose(2-) [periplasm]
   Genes: EPLELBPG_01690 or EPLELBPG_00939 or EPLELBPG_00546 or EPLELBPG_04353

105. UDPgalactose transport via diffusion (extracellular to periplasm) (UDPGALtex)
   UDP-alpha-D-galactose(2-) [extracellular space] <=> UDP-alpha-D-galactose(2-) [periplasm]
   Genes: EPLELBPG_00939 or EPLELBPG_00546 or EPLELBPG_04353 or EPLELBPG_01690

106. N-acetyl-D-glucosamine 1-phosphate transport via diffusion (extracellular to periplasm) (ACGAM1Ptex)
   N-acetyl-alpha-D-glucosamine 1-phosphate(2-) [extracellular space] <=> N-acetyl-alpha-D-glucosamine 1-phosphate(2-) [periplasm]
   Genes: EPLELBPG_01690 or EPLELBPG_00939 or EPLELBPG_00546 or EPLELBPG_04353

107. UDP-N-acetyl-D-glucosamine transport via diffusion (extracellular to periplasm) (UACGAMtex)
   UDP-N-acetyl-alpha-D-glucosamine(2-) [extracellular space] <=> UDP-N-acetyl-alpha-D-glucosamine(2-) [periplasm]
   Genes: EPLELBPG_01690 or EPLELBPG_00939 or EPLELBPG_00546 or EPLELBPG_04353

108. UDP-N-acetyl-D-galactosamine transport via diffusion (extracellular to periplasm) (UDPACGALtex)
   UDP-N-acetyl-alpha-D-galactosamine(2-) [extracellular space] <=> UDP-N-acetyl-alpha-D-galactosamine(2-) [periplasm]
   Genes: EPLELBPG_01690 or EPLELBPG_00939 or EPLELBPG_00546 or EPLELBPG_04353

109. Cyanide transport via diffusion (extracellular to periplasm) (CYANtex)
   hydrogen cyanide [extracellular space] <=> hydrogen cyanide [periplasm]
   Genes: EPLELBPG_01690 or EPLELBPG_00939 or EPLELBPG_00546 or EPLELBPG_04353

110. sulfite transport via diffusion (extracellular to periplasm) (SO3tex)
   sulfite [extracellular space] <=> sulfite [periplasm]
   Genes: EPLELBPG_01690 or EPLELBPG_00939 or EPLELBPG_00546 or EPLELBPG_04353

111. Thiocyanate transport via diffusion (extracellular to periplasm) (TCYNTtex)
   thiocyanate [extracellular space] <=> thiocyanate [periplasm]
   Genes: EPLELBPG_01690 or EPLELBPG_00939 or EPLELBPG_00546 or EPLELBPG_04353

112. L-methionine S-oxide diffusion (extracellular) (METSOX1tex)
   L-methionine (S)-S-oxide [extracellular space] <=> L-methionine (S)-S-oxide [periplasm]
   Genes: EPLELBPG_01690 or EPLELBPG_00939 or EPLELBPG_00546 or EPLELBPG_04353

113. L-methionine R-oxide diffusion (extracellular) (METSOX2tex)
   L-methionine (R)-S-oxide [extracellular space] <=> L-methionine (R)-S-oxide [periplasm]
   Genes: EPLELBPG_01690 or EPLELBPG_00939 or EPLELBPG_00546 or EPLELBPG_04353

114. 3UMP transport via diffusion (extracellular to periplasm) (3UMPtex)
   3'-UMP(2-) [extracellular space] <=> 3'-UMP(2-) [periplasm]
   Genes: EPLELBPG_01690 or EPLELBPG_00939 or EPLELBPG_00546 or EPLELBPG_04353

115. methanesulfonate transport via diffusion (extracellular to periplasm) (MSO3tex)
   methanesulfonate [extracellular space] <=> methanesulfonate [periplasm]
   Genes: EPLELBPG_01690 or EPLELBPG_00939 or EPLELBPG_00546 or EPLELBPG_04353

116. 3GMP transport via diffusion (extracellular to periplasm) (3GMPtex)
   guanosine 3'-monophosphate(2-) [extracellular space] <=> guanosine 3'-monophosphate(2-) [periplasm]
   Genes: EPLELBPG_01690 or EPLELBPG_00939 or EPLELBPG_00546 or EPLELBPG_04353

117. sulfate transport via diffusion (extracellular to periplasm) (SO4tex)
   sulfate [extracellular space] <=> sulfate [periplasm]
   Genes: EPLELBPG_01690 or EPLELBPG_00939 or EPLELBPG_00546 or EPLELBPG_04353

118. dopamine transport via diffusion (extracellular to periplasm) (DOPAtex)
   dopaminium(1+) [extracellular space] <=> dopaminium(1+) [periplasm]
   Genes: EPLELBPG_01690 or EPLELBPG_00939 or EPLELBPG_00546 or EPLELBPG_04353

119. 4-hydroxyphenylacetaldehyde transport via diffusion (extracellular to periplasm) (4HOXPACDtex)
   (4-hydroxyphenyl)acetaldehyde [extracellular space] <=> (4-hydroxyphenyl)acetaldehyde [periplasm]
   Genes: EPLELBPG_01690 or EPLELBPG_00939 or EPLELBPG_00546 or EPLELBPG_04353

120. spermidine transport via diffusion (extracellular to periplasm) (SPMDtex)
   spermidine(3+) [extracellular space] <=> spermidine(3+) [periplasm]
   Genes: EPLELBPG_04353 or EPLELBPG_01690 or EPLELBPG_00939 or EPLELBPG_00546

121. ethanolamine transport via diffusion (extracellular) (ETHAtex)
   ethanolaminium(1+) [extracellular space] <=> ethanolaminium(1+) [periplasm]
   Genes: EPLELBPG_01690 or EPLELBPG_00939 or EPLELBPG_00546 or EPLELBPG_04353

122. glycerophosphserine transport via diffusion (extracellular to periplasm) (G3PStex)
   sn-glycero-3-phosphoserine(1-) [extracellular space] <=> sn-glycero-3-phosphoserine(1-) [periplasm]
   Genes: EPLELBPG_01690 or EPLELBPG_00939 or EPLELBPG_00546 or EPLELBPG_04353

123. succinate transport via diffusion (extracellular to periplasm) (SUCCtex)
   succinate(2-) [extracellular space] <=> succinate(2-) [periplasm]
   Genes: EPLELBPG_01690 or EPLELBPG_00939 or EPLELBPG_00546 or EPLELBPG_04353

124. sucrose transport transport via diffusion (extracellular to periplasm) (SUCRtex)
   sucrose [extracellular space] <=> sucrose [periplasm]
   Genes: EPLELBPG_01690 or EPLELBPG_00939 or EPLELBPG_00546 or EPLELBPG_04353

125. Glycerol-2-phosphate transport via diffusion (extracellular to periplasm) (GLYC2Ptex)
   glycerol 2-phosphate(2-) [extracellular space] <=> glycerol 2-phosphate(2-) [periplasm]
   Genes: EPLELBPG_01690 or EPLELBPG_00939 or EPLELBPG_00546 or EPLELBPG_04353

126. phospho-L-serine transport via diffusion (extracellular to periplasm) (PSERtex)
   O-phosphonato-L-serine(2-) [extracellular space] <=> O-phosphonato-L-serine(2-) [periplasm]
   Genes: EPLELBPG_01690 or EPLELBPG_00939 or EPLELBPG_00546 or EPLELBPG_04353

127. Tartrate transport via diffusion (extracellular to periplasm) (TARTRtex)
   L-tartrate(2-) [extracellular space] <=> L-tartrate(2-) [periplasm]
   Genes: EPLELBPG_01690 or EPLELBPG_00939 or EPLELBPG_00546 or EPLELBPG_04353

128. Ribose 5-phosphate transport via diffusion (extracellular to periplasm) (R5Ptex)
   D-ribofuranose 5-phosphate(2-) [extracellular space] <=> D-ribofuranose 5-phosphate(2-) [periplasm]
   Genes: EPLELBPG_01690 or EPLELBPG_00939 or EPLELBPG_00546 or EPLELBPG_04353

129. phospho-L-threonine transport via diffusion (extracellular to periplasm) (THRPtex)
   O-phosphonato-L-threonine(2-) [extracellular space] <=> O-phosphonato-L-threonine(2-) [periplasm]
   Genes: EPLELBPG_01690 or EPLELBPG_00939 or EPLELBPG_00546 or EPLELBPG_04353

130. phopho-L-tyrosine transport via diffusion (extracellular to periplasm) (TYRPtex)
   O(4)-phosphonatotyrosine(2-) [extracellular space] <=> O(4)-phosphonatotyrosine(2-) [periplasm]
   Genes: EPLELBPG_01690 or EPLELBPG_00939 or EPLELBPG_00546 or EPLELBPG_04353

131. taurine transport via diffusion (extracellular to periplasm) (TAURtex)
   taurine [extracellular space] <=> taurine [periplasm]
   Genes: EPLELBPG_01690 or EPLELBPG_00939 or EPLELBPG_00546 or EPLELBPG_04353

132. L-threonine transport via diffusion (extracellular to periplasm) (THRtex)
   L-threonine zwitterion [extracellular space] <=> L-threonine zwitterion [periplasm]
   Genes: EPLELBPG_01690 or EPLELBPG_00939 or EPLELBPG_00546 or EPLELBPG_04353

133. thymidine transport via diffusion (extracellular to periplasm) (THMDtex)
   thymidine [extracellular space] <=> thymidine [periplasm]
   Genes: EPLELBPG_01690 or EPLELBPG_00939 or EPLELBPG_00546 or EPLELBPG_04353

134. citrate transport via diffusion (extracellular to periplasm) (CITtex)
   citrate(3-) [extracellular space] <=> citrate(3-) [periplasm]
   Genes: EPLELBPG_01690 or EPLELBPG_00939 or EPLELBPG_00546 or EPLELBPG_04353